Histidine metabolism in Archaeoglobus veneficus (strain DSM 11195 / SNP6)
Subsystem of Path2Models BMID000000141381, a genome-scale metabolic model of Archaeoglobus veneficus (strain DSM 11195 / SNP6). It holds 10 reactions and 21 genes.
The model assigns no subsystems; reactions are grouped by the KEGG pathway of their KEGG reaction, so a group may be only a fragment of its pathway. Arrows are two-way because the pipeline did not curate directions.

- ATP + 5-phosphoribosyl diphosphate <=> diphosphate(3-) + 1-(5-phospho-D-ribosyl)-ATP in the intracellular. 1-(5-phospho-D-ribosyl)-ATP:diphosphate phospho-alpha-D-ribosyl-transferase (EC 2.4.2.17), encoded by hisG [Arcve_0283] or hisG [Arcve_1944] or MetaCyc_GHD5_288_MONOMER or MetaCyc_GHD5_1988_MONOMER.
- H(+) + diphosphate(3-) + 1-(5-phosphoribosyl)-5'-AMP <=> 1-(5-phospho-D-ribosyl)-ATP + H2O in the intracellular. Phosphoribosyl-ATP pyrophosphohydrolase (EC 3.6.1.31), encoded by hisE [Arcve_0091] or MetaCyc_GHD5_94_MONOMER.
- 3-(imidazol-4-yl)-2-oxopropyl phosphate(2-) + L-glutamate <=> L-histidinol phosphate(1-) + 2-oxoglutarate in the intracellular. 5-Amino-2-oxopentanoate:2-oxoglutarate aminotransferase (EC 2.6.1.9), encoded by hisC [Arcve_0280] or hisC [Arcve_2086] or MetaCyc_GHD5_285_MONOMER or MetaCyc_GHD5_2132_MONOMER.
- L-histidinol(1+) + phosphate <=> L-histidinol phosphate(1-) + H2O in the intracellular. L-Histidinol-phosphate phosphohydrolase (EC 3.1.3.15), encoded by MetaCyc_GHD5_1826_MONOMER.
- 3-(imidazol-4-yl)-2-oxopropyl phosphate(2-) + H2O <=> D-erythro-1-(imidazol-4-yl)glycerol 3-phosphate(2-) in the intracellular. D-erythro-1-(Imidazol-4-yl)glycerol 3-phosphate hydro-lyase (EC 4.2.1.19), encoded by hisB [Arcve_1785] or MetaCyc_GHD5_1826_MONOMER.
- H(+) + D-erythro-1-(imidazol-4-yl)glycerol 3-phosphate(2-) + 5-amino-1-(5-phospho-D-ribosyl)imidazole-4-carboxamide(2-) + L-glutamate <=> 5-[(5-phospho-1-deoxy-D-ribulos-1-ylimino)methylamino]-1-(5-phospho-D-ribosyl)imidazole-4-carboxamide + L-glutamine zwitterion in the intracellular. R04558 (EC 2.4.2.-, 4.1.3.-), encoded by hisF [Arcve_0750] or hisH [Arcve_1497] or MetaCyc_GHD5_1533_MONOMER.
- 1-(5-phospho-D-ribosyl)-5-[(5-phospho-D-ribosylamino)methylideneamino]imidazole-4-carboxamide(4-) <=> 5-[(5-phospho-1-deoxy-D-ribulos-1-ylimino)methylamino]-1-(5-phospho-D-ribosyl)imidazole-4-carboxamide in the intracellular. N-(5'-Phospho-D-ribosylformimino)-5-amino-1- (5''-phospho-D-ribosyl)-4-imidazolecarboxamide ketol-isomerase (EC 5.3.1.16), encoded by ARCVE_RS08030 [Arcve_1617] or hisA [Arcve_1786] or MetaCyc_GHD5_762_MONOMER or MetaCyc_GHD5_1827_MONOMER.
- 1-(5-phospho-D-ribosyl)-5-[(5-phospho-D-ribosylamino)methylideneamino]imidazole-4-carboxamide(4-) <=> 1-(5-phosphoribosyl)-5'-AMP + H2O in the intracellular. 1-(5-phospho-D-ribosyl)-AMP 1,6-hydrolase (EC 3.5.4.19), encoded by hisI [Arcve_1998] or MetaCyc_GHD5_2043_MONOMER.
- H2O + L-histidinal + NAD(+) <=> 2 H(+) + NADH(2-) + L-histidine zwitterion in the intracellular. L-histidinal:NAD+ oxidoreductase (EC 1.1.1.23), encoded by hisD [Arcve_0224] or MetaCyc_GHD5_228_MONOMER.
- H(+) + NADH(2-) + L-histidinal <=> L-histidinol(1+) + NAD(+) in the intracellular. L-Histidinol:NAD+ oxidoreductase (EC 1.1.1.23), encoded by hisD [Arcve_0224] or MetaCyc_GHD5_228_MONOMER.

Genes: hisG, MetaCyc_GHD5_288_MONOMER, MetaCyc_GHD5_1988_MONOMER, hisD, MetaCyc_GHD5_228_MONOMER, hisC, MetaCyc_GHD5_285_MONOMER, MetaCyc_GHD5_2132_MONOMER, hisB, MetaCyc_GHD5_1826_MONOMER, ARCVE_RS08030, hisA, MetaCyc_GHD5_762_MONOMER, MetaCyc_GHD5_1827_MONOMER, hisI, MetaCyc_GHD5_2043_MONOMER, hisE, MetaCyc_GHD5_94_MONOMER, hisF, hisH, MetaCyc_GHD5_1533_MONOMER